ABC transporters - Brucella abortus BDW
KEGG pathway babb02010
Organism: Brucella abortus BDW (Prokaryotes > Bacteria > Alphaproteobacteria > Brucella)
Derived from the reference map by orthology, which does not show that the pathway is active here.
Class: Environmental Information Processing > Membrane transport

Interactions and regulation (reference wiring, genes placed by orthology):
  Key: -> activation, -| inhibition, => induced expression, =| repressed expression, --- binding, -+- dissociation, ..> indirect effect, -/- lost interaction, ... state change.
  Sulfate/Thiosulfate is linked to the complex of cysA + cysW + cysT + DK48_796 [cysP] (relation type not given)
  Orthophosphate is linked to the complex of pstB + pstA + pstC + DK48_48 [pstS] (relation type not given)
  Lipopolysaccharide is linked to the complex of DK48_1576 [wzt] + DK48_1575 [wzm] (relation type not given)
  Alkanesulfonate is linked to the complex of DK48_2702 [ssuB]/DK48_2934 [ssuB] + DK48_2701 [ssuC]/DK48_2933 [ssuC] + DK48_2703 [ssuA]/DK48_2932 [ssuA] (relation type not given)
  4-Amino-5-hydroxymethyl-2-methylpyrimidine/N-Formyl-4-amino-5-aminomethyl-2-methylpyrimidine is linked to the complex of DK48_1902 [thiX] + DK48_1900 [thiY] (relation type not given)
  Thiamine is linked to the complex of thiQ + thiP + thiB (relation type not given)
  Fe3+ is linked to the complex of DK48_2173 [afuC]/DK48_2191 [afuC] + DK48_2171 [afuB]/DK48_2192 [afuB] + DK48_2172 [afuA]/DK48_2193 [afuA] (relation type not given)
  Molybdate is linked to the complex of modC + modB + modA (relation type not given)
  L-Cystine is linked to the complex of DK48_2157 [tcyC] + DK48_2156 [tcyB] + DK48_2155 [tcyA] (relation type not given)
  L-Amino acid is linked to the complex of DK48_1352 [aapP]/DK48_223 [aapP] + DK48_1353 [aapM] + DK48_1355 [aapQ] + DK48_1356 [aapJ]/DK48_2413 [aapJ] (relation type not given)
  Lipoprotein is linked to the complex of DK48_1280 [lolD] + DK48_1281 [lolC_E_F] (relation type not given)
  Mannopine is linked to the complex of DK48_2791 [attB] + DK48_2789 [attA1] + DK48_2792 [attC] + DK48_2790 [attA2] (relation type not given)
  Putrescine is linked to the complex of DK48_545 [potI] + DK48_542 [potG] + DK48_541 [potF] + DK48_543 [potH] (relation type not given)
  Lipopolysaccharide is linked to the complex of DK48_1952 [lptB] + DK48_1410 [lptG] + DK48_1409 [lptF] (relation type not given)
  Heme is linked to the complex of ccmA + ccmB + ccmC (relation type not given)
  Maltose/Maltodextrin is linked to DK48_2953 [malK] group (DK48_2953 [malK], DK48_3114 [malK], DK48_1873 [msmX], DK48_2162 [msmX], DK48_2214 [msmX], DK48_2706 [msmX]) (relation type not given)
  Betaine/Choline/L-Proline is linked to the complex of proV/choV + choW/DK48_2208 [proW] + choX/DK48_2207 [proX] (relation type not given)
  Betaine/Choline/L-Proline is linked to the complex of DK48_1890 [opuA] + DK48_1889 [opuBD]/DK48_1891 [opuBD] + DK48_1888 [opuC] (relation type not given)
  Galactose oligosaccharide/Cyclomaltodextrin/Maltodextrin is linked to DK48_2953 [malK] group (relation type not given)
  L-Valine/L-Leucine/L-Isoleucine is linked to the complex of DK48_2132 [livF] group (DK48_2132 [livF], DK48_2420 [livF], DK48_2660 [livF], DK48_2692 [livF], DK48_2714 [livF], DK48_3014 [livF], DK48_380 [livF]) + DK48_2715 [livG] group (DK48_2715 [livG], DK48_3013 [livG], DK48_2130 [livG], DK48_2419 [livG], DK48_2661 [livG], DK48_2693 [livG], DK48_379 [livG]) + DK48_2129 [livM] group (DK48_2129 [livM], DK48_2422 [livM], DK48_2662 [livM], DK48_2694 [livM], DK48_378 [livM]) + DK48_2128 [livH] group (DK48_2128 [livH], DK48_2421 [livH], DK48_2663 [livH], DK48_2695 [livH], DK48_2716 [livH], DK48_3012 [livH], DK48_377 [livH]) + DK48_2091 [livK] group (DK48_2091 [livK], DK48_2127 [livK], DK48_2418 [livK], DK48_2664 [livK], DK48_2697 [livK], DK48_2717 [livK], DK48_3011 [livK], DK48_3019 [livK], DK48_382 [livK], DK48_384 [livK], DK48_830 [livK]) (relation type not given)
  Melibiose/Raffinose/Isomaltotriose is linked to the complex of DK48_1873 [msmX] group (DK48_1873 [msmX], DK48_2162 [msmX], DK48_2214 [msmX], DK48_2706 [msmX]) + DK48_3112 [msmG] + DK48_3111 [msmF] + DK48_3110 [msmE] (relation type not given)
  Mannitol/D-Sorbitol is linked to DK48_2953 [malK] group (relation type not given)
  D-Methionine is linked to the complex of DK48_2425 [metN] + DK48_2426 [metI] + DK48_13 [metQ]/DK48_2424 [metQ] (relation type not given)
  Sucrose/Maltose/alpha,alpha-Trehalose is linked to DK48_1873 [msmX] group (relation type not given)
  Oligopeptide is linked to the complex of nikE + DK48_3128 [oppC] + DK48_3129 [oppB] + DK48_3130 [oppA]/DK48_3131 [oppA] (relation type not given)
  Dipeptide/Heme/5-Aminolevulinate is linked to the complex of DK48_570 [dppF] + DK48_569 [dppD] + DK48_568 [dppC] + DK48_567 [dppB] + DK48_566 [dppA] (relation type not given)
  alpha,alpha-Trehalose/Maltose is linked to the complex of DK48_2953 [malK]/DK48_3114 [malK] + DK48_2952 [thuG] + DK48_2951 [thuF] + DK48_2950 [thuE] (relation type not given)
  Nickel(2+) is linked to the complex of nikE + nikD + nikC + nikB + DK48_2269 [nikA]/DK48_2270 [nikA] (relation type not given)
  Cellobiose is linked to DK48_1873 [msmX] group (relation type not given)
  alpha-1,5-L-Arabinobiose/alpha-1,5-L-Arabinotriose/alpha-1,5-L-Arabinotetraose is linked to DK48_1873 [msmX] group (relation type not given)
  Chitobiose is linked to DK48_1873 [msmX] group (relation type not given)
  Phospholipid is linked to the complex of DK48_1093 [mlaF] + DK48_1094 [mlaE] + DK48_1092 [mlaD] (relation type not given)
  D-Glucose/D-Mannose is linked to the complex of DK48_1873 [msmX] group + DK48_2163 [gtsC] + DK48_2165 [gtsB] + DK48_2166 [gtsA] (relation type not given)
  Adenosine/Inosine/Uridine is linked to the complex of DK48_2677 [bmpA]/DK48_3155 [bmpA] + DK48_2680 [nupC]/DK48_3156 [nupC] + DK48_2678 [nupA]/DK48_3158 [nupA] + DK48_2679 [nupB]/DK48_3157 [nupB] (relation type not given)
  Zinc cation is linked to the complex of DK48_2769 [znuC] + DK48_2768 [znuB] + DK48_2770 [znuA] (relation type not given)
  D-Xylose is linked to the complex of xylG/DK48_2915 [xylG] + DK48_2738 [xylH]/DK48_2916 [xylH] + xylF/DK48_2914 [xylF] (relation type not given)
  AI-2/D-Ribose/D-Xylose is linked to the complex of ccmA/DK48_2458 [rbsA] + DK48_1547 [rbsC]/DK48_2456 [rbsC]/DK48_2457 [rbsC] + DK48_1546 [rbsB]/DK48_2459 [rbsB]/DK48_2460 [rbsB] (relation type not given)
  Cobalt ion is linked to the complex of cbiQ + DK48_764 [cbiM] + DK48_761 [cbiO] (relation type not given)
  Nickel is linked to the complex of cbiQ + DK48_764 [cbiM] + DK48_761 [cbiO] + DK48_765 [cbiK] (relation type not given)
  Biotin is linked to DK48_1589 [bioY]/DK48_438 [bioY] (relation type not given)
  Erythritol is linked to the complex of ccmA + DK48_2326 [eryF] + DK48_2325 [eryG] (relation type not given)
  Xylitol is linked to the complex of DK48_518 [xltA] + DK48_519 [xltB] + DK48_520 [xltC] (relation type not given)
  Biotin is linked to DK48_1589 [bioY]/DK48_438 [bioY] (relation type not given)
  sn-Glycerol 3-phosphate is linked to the complex of DK48_2137 [ugpC] + DK48_2136 [ugpE] + DK48_2135 [ugpA] + DK48_2134 [ugpB] (relation type not given)

Genes:
  DK48_796: sulfate ABC transporter, sulfate-binding family protein [K02048]
  DK48_2001: sulfate ABC transporter, sulfate-binding family protein [K23163]
  cysT (DK48_2000): sulfate ABC transporter, permease protein CysT [K02046]
  cysT (DK48_797): sulfate ABC transporter, permease protein CysT [K02046]
  cysW (DK48_1999): sulfate ABC transporter, permease protein CysW [K02047]
  cysW (DK48_798): sulfate ABC transporter, permease protein CysW [K02047]
  cysA (DK48_1998): sulfate ABC transporter, ATP-binding family protein [K02045; EC 7.3.2.3]
  DK48_2703: ABC transporter, substrate-binding , aliphatic sulfonates family protein [K15553]
  DK48_2932: NMT1-like family protein [K15553]
  DK48_2701: binding--dependent transport system inner membrane component family protein [K15554]
  DK48_2933: binding--dependent transport system inner membrane component family protein [K15554]
  DK48_2702: ABC transporter family protein [K15555; EC 7.6.2.14]
  DK48_2934: ABC transporter family protein [K15555; EC 7.6.2.14]
  DK48_1900: NMT1-like family protein [K15598]
  DK48_1902: binding--dependent transport system inner membrane component family protein [K15599]
  modA (DK48_2606): molybdate ABC transporter, periplasmic molybdate-binding protein [K02020]
  modB (DK48_2605): molybdate ABC transporter, permease protein [K02018]
  modC (DK48_2604): molybdate ABC transporter, ATP-binding protein [K02017; EC 7.3.2.5]
  DK48_2172: bacterial extracellular solute-binding family protein [K02012]
  DK48_2193: bacterial extracellular solute-binding family protein [K02012]
  DK48_2171: binding--dependent transport system inner membrane component family protein [K02011]
  DK48_2192: binding--dependent transport system inner membrane component family protein [K02011]
  DK48_2173: ABC transporter family protein [K02010; EC 7.2.2.7]
  DK48_2191: ABC transporter family protein [K02010; EC 7.2.2.7]
  thiB (DK48_403): thiamin/thiamine pyrophosphate ABC transporter, thiamin/thiamine pyrophospate-binding protein [K02064]
  thiP (DK48_402): thiamine/thiamine pyrophosphate ABC transporter, permease protein [K02063]
  thiQ (DK48_401): thiamine ABC transporter, ATP-binding protein [K02062; EC 7.6.2.15]
  DK48_541: bacterial extracellular solute-binding family protein [K11073]
  DK48_545: binding--dependent transport system inner membrane component family protein [K11074]
  DK48_543: putative spermidine/putrescine ABC transporter, permease component I protein [K11075]
  DK48_542: polyamine ABC transporter, ATP-binding family protein [K11076; EC 7.6.2.16]
  DK48_2792: bacterial extracellular solute-binding family protein [K11077]
  DK48_2791: binding--dependent transport system inner membrane component family protein [K11078]
  DK48_2790: binding--dependent transport system inner membrane component family protein [K11079]
  DK48_2789: ABC transporter family protein [K11080]
  DK48_2207: substrate binding domain of ABC-type glycine betaine transport system family protein [K02002]
  choX (DK48_573): choline ABC transporter, periplasmic binding family protein [K02002]
  DK48_2208: binding--dependent transport system inner membrane component family protein [K02001]
  choW (DK48_572): choline ABC transporter, permease protein [K02001]
  proV (DK48_2209): glycine betaine/L-proline transport ATP binding subunit [K02000; EC 7.6.2.9]
  choV (DK48_571): choline ABC transporter, ATP-binding protein [K02000; EC 7.6.2.9]
  DK48_1888: substrate binding domain of ABC-type glycine betaine transport system family protein [K05845]
  DK48_1889: putative osmoprotectant uptake system permease protein yehY [K05846]
  DK48_1891: binding--dependent transport system inner membrane component family protein [K05846]
  DK48_1890: ABC transporter family protein [K05847; EC 7.6.2.9]
  DK48_2953: ABC transporter family protein [K10111; EC 7.5.2.-]
  DK48_3114: ABC transporter family protein [K10111; EC 7.5.2.-]
  DK48_1873: ABC transporter family protein [K10112; EC 7.5.2.-]
  DK48_2162: ABC transporter family protein [K10112; EC 7.5.2.-]
  DK48_2214: ABC transporter family protein [K10112; EC 7.5.2.-]
  DK48_2706: ABC transporter family protein [K10112; EC 7.5.2.-]
  DK48_3110: bacterial extracellular solute-binding family protein [K10117]
  DK48_3111: binding--dependent transport system inner membrane component family protein [K10118]
  DK48_3112: binding--dependent transport system inner membrane component family protein [K10119]
  DK48_2950: bacterial extracellular solute-binding family protein [K10236]
  DK48_2951: binding--dependent transport system inner membrane component family protein [K10237]
  DK48_2952: binding--dependent transport system inner membrane component family protein [K10238]
  sbpA (DK48_2402): multiple sugar-binding periplasmic protein sbpA [K10546]
  DK48_2400: branched-chain amino acid transport system / permease component family protein [K10547]
  DK48_2401: ABC transporter family protein [K10548; EC 7.5.2.-]
  DK48_1092: mce related family protein [K02067]
  DK48_1094: STAS domain protein [K02066]
  DK48_1093: ABC transporter family protein [K02065]
  DK48_2677: basic membrane family protein [K07335]
  DK48_3155: basic membrane family protein [K07335]
  DK48_2679: branched-chain amino acid transport system / permease component family protein [K23535]
  DK48_3157: branched-chain amino acid transport system / permease component family protein [K23535]
  DK48_2680: branched-chain amino acid transport system / permease component family protein [K23536]
  DK48_3156: branched-chain amino acid transport system / permease component family protein [K23536]
  DK48_2678: ABC transporter family protein [K23537]
  DK48_3158: ABC transporter family protein [K23537]
  DK48_2166: putative sugar-binding periplasmic protein [K17315]
  DK48_2165: binding--dependent transport system inner membrane component family protein [K17316]
  DK48_2163: binding--dependent transport system inner membrane component family protein [K17317]
  DK48_1546: periplasmic binding s and sugar binding domain of LacI family protein [K10439]
  DK48_2459: periplasmic binding domain protein [K10439]
  DK48_2460: periplasmic binding domain protein [K10439]
  DK48_1547: branched-chain amino acid transport system / permease component family protein [K10440]
  DK48_2456: branched-chain amino acid transport system / permease component family protein [K10440]
  DK48_2457: branched-chain amino acid transport system / permease component family protein [K10440]
  ccmA (DK48_1548): heme ABC exporter, ATP-binding protein CcmA [K10441; EC 7.5.2.7]
  DK48_2458: ABC transporter family protein [K10441; EC 7.5.2.7]
  xylF (DK48_2740): D-xylose ABC transporter, D-xylose-binding protein [K10543]
  DK48_2914: periplasmic binding s and sugar binding domain of LacI family protein [K10543]
  DK48_2738: branched-chain amino acid transport system / permease component family protein [K10544]
  DK48_2916: branched-chain amino acid transport system / permease component family protein [K10544]
  xylG (DK48_2739): D-xylose ABC transporter, ATP-binding protein [K10545; EC 7.5.2.10]
  DK48_2915: ABC transporter family protein [K10545; EC 7.5.2.10]
  DK48_2325: periplasmic binding s and sugar binding domain of LacI family protein [K17202]
  DK48_2326: branched-chain amino acid transport system / permease component family protein [K17203]
  ccmA (DK48_2327): heme ABC exporter, ATP-binding protein CcmA [K17204]
  DK48_520: periplasmic binding s and sugar binding domain of LacI family protein [K17205]
  DK48_519: branched-chain amino acid transport system / permease component family protein [K17206]
  DK48_518: ABC transporter family protein [K17207]
  DK48_2134: bacterial extracellular solute-binding family protein [K05813]
  DK48_2135: binding--dependent transport system inner membrane component family protein [K05814]
  DK48_2136: binding--dependent transport system inner membrane component family protein [K05815]
  DK48_2137: ABC transporter family protein [K05816; EC 7.6.2.10]
  DK48_48: PBP superfamily domain protein [K02040]
  pstC (DK48_47): phosphate ABC transporter, permease protein PstC [K02037]
  pstA (DK48_46): phosphate ABC transporter, permease protein PstA [K02038]
  pstB (DK48_45): phosphate ABC transporter, ATP-binding protein [K02036; EC 7.3.2.1]
  DK48_1356: bacterial extracellular solute-binding s, 3 family protein [K09969]
  DK48_2413: bacterial extracellular solute-binding s, 3 family protein [K09969]
  DK48_1355: amino ABC transporter, permease , 3-TM region, His/Glu/Gln/Arg/opine family domain protein [K09970]
  DK48_1353: amino ABC transporter, permease , 3-TM region, His/Glu/Gln/Arg/opine family domain protein [K09971]
  DK48_1352: ABC transporter family protein [K09972; EC 7.4.2.1]
  DK48_223: ABC transporter family protein [K09972; EC 7.4.2.1]
  DK48_2155: bacterial extracellular solute-binding s, 3 family protein [K02424]
  DK48_2156: amino ABC transporter, permease , 3-TM region, His/Glu/Gln/Arg/opine family domain protein [K10009]
  DK48_2157: ABC transporter family protein [K10010; EC 7.4.2.1]
  DK48_2091: receptor ligand binding region family protein [K01999]
  DK48_2127: receptor ligand binding region family protein [K01999]
  DK48_2418: periplasmic binding domain protein [K01999]
  DK48_2664: periplasmic binding domain protein [K01999]
  DK48_2697: receptor ligand binding region family protein [K01999]
  DK48_2717: periplasmic binding domain protein [K01999]
  DK48_3011: receptor ligand binding region family protein [K01999]
  DK48_3019: receptor ligand binding region family protein [K01999]
  DK48_382: receptor ligand binding region family protein [K01999]
  DK48_384: receptor ligand binding region family protein [K01999]
  DK48_830: receptor ligand binding region family protein [K01999]
  DK48_2128: branched-chain amino acid transport system / permease component family protein [K01997]
  DK48_2421: branched-chain amino acid transport system / permease component family protein [K01997]
  DK48_2663: branched-chain amino acid transport system / permease component family protein [K01997]
  DK48_2695: branched-chain amino acid transport system / permease component family protein [K01997]
  DK48_2716: branched-chain amino acid transport system / permease component family protein [K01997]
  DK48_3012: branched-chain amino acid transport system / permease component family protein [K01997]
  DK48_377: branched-chain amino acid transport system / permease component family protein [K01997]
  DK48_2129: branched-chain amino acid transport system / permease component family protein [K01998]
  DK48_2422: branched-chain amino acid transport system / permease component family protein [K01998]
  DK48_2662: branched-chain amino acid transport system / permease component family protein [K01998]
  DK48_2694: branched-chain amino acid transport system / permease component family protein [K01998]
  DK48_2715: branched-chain amino acid transport system / permease component family protein [K01995]
  DK48_3013: branched-chain amino acid transport system / permease component family protein [K01995]
  DK48_378: branched-chain amino acid transport system / permease component family protein [K01998]
  DK48_2130: ABC transporter family protein [K01995]
  DK48_2419: ABC transporter family protein [K01995]
  DK48_2661: ABC transporter family protein [K01995]
  DK48_2693: ABC transporter family protein [K01995]
  DK48_379: ABC transporter family protein [K01995]
  DK48_2132: ABC transporter family protein [K01996]
  DK48_2420: ABC transporter family protein [K01996]
  DK48_2660: ABC transporter family protein [K01996]
  DK48_2692: ABC transporter family protein [K01996]
  DK48_2714: ABC transporter family protein [K01996]
  DK48_3014: ABC transporter family protein [K01996]
  DK48_380: ABC transporter family protein [K01996]
  DK48_13: lipo, YaeC family protein [K02073]
  DK48_2424: lipo, YaeC family protein [K02073]
  DK48_2426: binding--dependent transport system inner membrane component family protein [K02072]
  DK48_2425: ABC transporter family protein [K02071]
  DK48_3130: bacterial extracellular solute-binding s, 5 Middle family protein [K15580]
  DK48_3131: bacterial extracellular solute-binding s, 5 Middle family protein [K15580]
  DK48_3129: binding--dependent transport system inner membrane component family protein [K15581]
  DK48_3128: binding--dependent transport system inner membrane component family protein [K15582]
  nikE (DK48_3127): nickel import ATP-binding protein NikE [K10823, K15583]
  DK48_566: bacterial extracellular solute-binding s, 5 Middle family protein [K12368]
  DK48_567: binding--dependent transport system inner membrane component family protein [K12369]
  DK48_568: binding--dependent transport system inner membrane component family protein [K12370]
  DK48_569: ABC transporter family protein [K12371]
  DK48_570: ABC transporter family protein [K12372]
  DK48_2269: bacterial extracellular solute-binding s, 5 Middle family protein [K15584]
  DK48_2270: bacterial extracellular solute-binding s, 5 Middle family protein [K15584]
  nikB (DK48_2268): nickel ABC transporter, permease subunit NikB [K15585]
  nikC (DK48_2267): nickel ABC transporter, permease subunit NikC [K15586]
  nikD (DK48_2266): nickel import ATP-binding protein NikD [K15587; EC 7.2.2.11]
  nikE (DK48_2265): nickel import ATP-binding protein NikE [K10824; EC 7.2.2.11]
  DK48_2093: bacterial extracellular solute-binding s, 5 Middle family protein [K13893]
  DK48_2094: bacterial extracellular solute-binding s, 5 Middle family protein [K13893]
  DK48_2095: binding--dependent transport system inner membrane component family protein [K13894]
  DK48_2096: binding--dependent transport system inner membrane component family protein [K13895]
  nikE (DK48_2097): nickel import ATP-binding protein NikE [K13896]
  DK48_2770: periplasmic solute binding family protein [K09815]
  DK48_2768: ABC 3 transport family protein [K09816]
  DK48_2769: ABC transporter family protein [K09817; EC 7.2.2.20]
  DK48_764: cobalt uptake substrate-specific transmembrane region family protein [K02007]
  cbiQ (DK48_762): cobalt ABC transporter, permease protein CbiQ [K02008]
  DK48_761: ABC transporter family protein [K02006]
  DK48_765: hypothetical protein [K10094]
  DK48_763: putative cobalamin biosynthesis CbiM protein [K16915]
  DK48_1589: bioY family protein [K03523]
  DK48_438: bioY family protein [K03523]
  DK48_1575: ABC-2 type transporter family protein [K09690]
  DK48_1576: ABC transporter family protein [K09691; EC 7.5.2.14]
  DK48_1281: liporeleasing system, transmembrane , LolC/E family protein [K09808]
  DK48_1280: ABC transporter family protein [K09810; EC 7.6.2.-]
  ccmD (DK48_2011): heme exporter protein CcmD [K02196]
  ccmC (DK48_2012): heme exporter CcmC family protein [K02195]
  ccmB (DK48_2013): heme exporter protein CcmB [K02194]
  ccmA (DK48_2014): heme ABC exporter, ATP-binding protein CcmA [K02193; EC 7.6.2.5]
  DK48_1409: putative permease YjgP/YjgQ family protein [K07091]
  DK48_1410: putative permease YjgP/YjgQ family protein [K11720]
  DK48_1952: ABC transporter family protein [K06861; EC 7.5.2.5]
  DK48_2926: ABC-2 transporter family protein [K19341]
  DK48_2925: ABC transporter family protein [K19340]
  DK48_187: putative cell division protein FtsX [K09811]
  ftsE (DK48_186): cell division ATP-binding protein FtsE [K09812]
  DK48_2844: ABC transporter family protein [K11085; EC 7.5.2.6]
  DK48_1649: ABC transporter family protein [K24821]
  DK48_601: ABC transporter family protein [K18893]
  DK48_602: ABC transporter family protein [K18893]
  cydC (DK48_3103): thiol reductant ABC exporter, CydC subunit [K16012]
  cydD (DK48_3102): thiol reductant ABC exporter, CydD subunit [K16013]
  DK48_479: ABC transporter family protein [K05685; EC 7.6.2.-]
  DK48_480: ftsX-like permease family protein [K05685; EC 7.6.2.-]
  DK48_650: ABC transporter transmembrane region 2 family protein [K02471]
